Reactions with no subsystem in Nocardia pseudobrasiliensis
Subsystem of 45979.5 (emmamglass/ProbioticsAndWomensHealth), a genome-scale metabolic model of Nocardia pseudobrasiliensis. It holds 127 reactions and 320 genes.
Identifiers like roo:G5S37_31785 are KEGG genes, often of other species, which seem to stand in for this genome's matching genes.

1. (5-L-Glutamyl)-Peptide:Se-Methylselenocysteine 5-Glutamyltransferase, EC 2.3.2.2
   Se-Methylselenocysteine + (5-L-Glutamyl)-peptide ⇌ 5-L-Glutamyl-Se-methylselenocysteine + Peptide  (cytosol)
   Genes: roo:G5S37_31785 or noz:DMB37_35880 or noz:DMB37_33400 or amd:AMED_0106 or ntp:CRH09_22310

2. gamma-glutamyltranspeptidase family protein, EC 2.3.2.2
   Leukotriene C4 + H2O ⇌ LTD4 + 2-Aminoglutaric acid  (cytosol)
   Genes: roo:G5S37_31785 or noz:DMB37_35880 or noz:DMB37_33400 or amd:AMED_0106 or ntp:CRH09_22310

3. Gamma Glutamyl Beta Aminopropiononitrile Amidohydrolase
   2-Aminoglutaric acid + H+ + L-3-Cyanoalanine → gamma-Glutamyl-3-aminopropiononitrile + H2O + CO2  (cytosol)
   Genes: roo:G5S37_31785 or noz:DMB37_35880 or noz:DMB37_33400 or amd:AMED_0106 or ntp:CRH09_22310

4. dTDPglucose 4-epimerase, EC 5.1.3.2
   dTDPglucose ⇌ dTDP-galactose  (cytosol)
   Genes: kfl:Kfla_2495 or bsol:FSW04_18620 or dov:DSCO28_22000 or dtr:RSDT_0591 or sva:SVA_2032 or smav:CFF01_12410 or palg:HFP57_15710 or ntp:CRH09_24685 or mtu:Rv0806c or nno:NONO_c70350 or pot:E2E27_15480 or nah:F5544_10895

5. NADH:(quinone-acceptor) oxidoreductase, EC 1.6.5.2
   Vitamin K + NADH + H+ ⇌ Reduced Vitamin K + NAD  (cytosol)
   Genes: dat:HRM2_16600 or sfk:KY5_6107 or strc:AA958_07345 or sro:Sros_2210 or scb:SCAB_52541 or agy:ATC03_16800 or edu:LIU_08225 or sesp:BN6_05980 or mbd:MEBOL_003870 or mez:Mtc_0686 or esj:SJ05684_b55300 or mthn:4412656_01921 or nno:NONO_c71230 or sbh:SBI_03094 or sqz:FQU76_11955 or noo:FE634_05995 or rmg:Rhom172_2379 or mcab:HXZ27_29095 or micb:MicB006_2927

6. N-acyl-L-homoserine-lactone lactonohydrolase, EC 3.1.1.81
   N-Acyl-L-homoserine lactone + H2O ⇌ N-Acyl-L-homoserine + H+  (cytosol)
   Genes: nod:FOH10_32050 or aab:A4R43_29775 or nah:F5544_44905 or snw:BBN63_31965 or teh:GKE56_14130

7. (2E,6E)-Farnesyl-Diphosphate Diphosphate-Lyase (Adding Water;Acetone-Geosmin-Forming), EC 4.2.3.-
   2 H2O + Farnesyldiphosphate → PPi + H+ + Acetone + Geosmin  (cytosol)
   Genes: kfl:Kfla_4247 or nbr:O3I_014240 or aey:CDG81_12895 or sve:SVEN_0552 or sast:CD934_06110

8. N-Acetylmuramoyl-Ala amidohydrolase, EC 3.5.1.28
   N-Acetylmuramoyl-Ala + H2O ⇌ N-Acetyl-D-muramoate + L-Alanine  (cytosol)
   Genes: lys:LBYS11_15145 or sgo:SGO_2013 or ntp:CRH09_39525 or micg:GJV80_20440 or ncy:NOCYR_4088 or car:cauri_1972 or sri:SELR_04350 or roc:HF520_02550 or cth:Cthe_0605 or mfun:GXM21_06390

9. Protein biosynthesis
   0.5 L-Alanine + 0.25 L-Arginine + 0.5 L-Asparagine + 0.5 L-Aspartate + 0.05 L-Cysteine + 0.25 L-Glutamine + 0.5 L-Glutamate + 0.5 Glycine + 0.05 L-Histidine + 0.5 L-Isoleucine + 0.5 L-Leucine + 0.5 L-Lysine + 0.25 L-Methionine + 0.5 L-Phenylalanine + 0.25 L-Proline + 0.5 L-Serine + 0.5 L-Threonine + 0.05 L-Tryptophan + 0.25 L-Tyrosine + 0.5 L-Valine + H2O + 20 ATP → Protein biosynthesis + 20 ADP + 20 Phosphate  (cytosol)

10. Biomass Reaction
   0.4 Protein biosynthesis + 0.15 RNA transcription + 0.05 DNA replication + 0.05 Lipid + 0.2 Cofactor Pool + 20 H2O + 20 ATP → Biomass + 20 ADP + 20 Phosphate  (cytosol)

11. (R,R)-Tartrate Carboxy-Lyase (D-Glycerate-Forming), EC 4.1.1.73
   H+ + Tartrate → Glycerate + CO2  (cytosol)
   Genes: ntp:CRH09_25825 or nah:F5544_25175

12. Pled, EC 2.7.7.65
   2 GTP ⇌ cdiGMP + 2 PPi + 2 H+  (cytosol)
   Genes: arac:E0W69_007880 or pcm:AY601_2202 or vin:AKJ08_0750 or bsed:DN745_08300 or mfla:GO485_06605 or ros:CTJ15_09545 or gtl:EP073_05490 or pdx:Psed_6431 or mzi:HWN40_06070 or rhb:NY08_4394 or nmv:NITMOv2_0315 or mbu:Mbur_1899 or gpi:GPICK_07395 or rgi:RGI145_07785 or boi:BLM15_04295 or wsu:WS0344 or llu:AKJ09_05235 or ccx:COCOR_04267 or caby:Cabys_1929 or din:Selin_2550 or rfa:A3L23_02499 or jaj:EKL02_00150 or orm:HTY61_05640 or rhb:NY08_1527 or afw:Anae109_3583 or rpod:E0E05_07375 or wma:WM2015_2827 or ppsc:EHS13_33865 or nio:NITINOP_1194 or gma:AciX8_2189 or gba:J421_2715 or tph:TPChic_0981 or slac:SKTS_23530 or ase:ACPL_3942 or tim:GMBLW1_41820 or nah:F5544_11045 or pmob:HG718_05420 or asoc:CB4_03438

13. Glucose 6-Phosphate Dehydrogenase (G6P-A), EC 1.1.1.49
   NADP + 6-O-phosphonato-alpha-D-glucopyranose ⇌ NADPH + H+ + 6-phospho-D-glucono-1-5-lactone  (cytosol)
   Genes: ntp:CRH09_22135

14. CTP:tRNA cytidylyltransferase, EC 2.7.7.72
   CTP + tRNA with a 3' cytidine ⇌ tRNA with a 3' CC + PPi + H+  (cytosol)
   Genes: asac:ATHSA_1830 or riv:Riv7116_3635 or piv:NCTC13079_00257 or nop:Nos7524_4771 or chu:CHU_2535 or miq:B5D77_02715

15. ATP:tRNA adenylyltransferase, EC 2.7.7.72
   tRNA with a 3' CC + ATP ⇌ tRNA with a 3' CCA end + PPi + H+  (cytosol)
   Genes: asac:ATHSA_1830 or riv:Riv7116_3635 or piv:NCTC13079_00257 or nop:Nos7524_4771 or chu:CHU_2535 or miq:B5D77_02715

16. Monocarboxylic acid amide amidohydrolase, EC 3.5.1.4
   Monocarboxylic acid amide + H2O ⇌ Carboxylic acid + NH3  (cytosol)
   Genes: ntp:CRH09_10935 or aori:SD37_31780 or vei:Veis_0353 or ntp:CRH09_02835 or nbr:O3I_019410 or nah:F5544_23180 or lagg:B0E33_10030

17. 2-Acylglycerol Acylhydrolase, EC 3.1.1.23
   2-Glyceride + H2O ⇌ Glycerol + Carboxylic acid + H+  (cytosol)
   Genes: sur:STAUR_3222 or sok:D0B54_05340

18. cardiolipin synthase (periplasmic, n-C18:0)
   2 Phosphatidylglycerol dioctadecanoyl ⇌ cardiolipin tetraoctadecanoyl + Glycerol  (cytosol)

19. cardiolipin hydrolase (periplasm, n-C18:0)
   cardiolipin tetraoctadecanoyl + H2O ⇌ 1,2-dioctadecanoyl-sn-glycerol 3-phosphate + Phosphatidylglycerol dioctadecanoyl  (cytosol)

20. Phospholipase A1 (phosphatidate, n-C18:0) (periplasm), EC 3.1.1.32
   1,2-dioctadecanoyl-sn-glycerol 3-phosphate + H2O ⇌ ocdca + 2-octadecanoyl-sn-glycerol 3-phosphate + H+  (cytosol)

21. Lysophospholipase L2 (2-acylglycerophosphotidate, n-C18:0), EC 3.1.1.5
   H2O + 2-octadecanoyl-sn-glycerol 3-phosphate ⇌ 2 H+ + Glycerol-3-phosphate + ocdca  (cytosol)

22. Phosphatidylglycerol synthase (n-C16:0), EC 2.7.8.5
   CDP-1,2-dihexadecanoylglycerol + Glycerol-3-phosphate ⇌ Phosphatidylglycerophosphate dihexadecanoyl + CMP  (cytosol)

23. Lipid composition
   0.005 Diglucosyl-1,2 dimyristoylglycerol + 0.005 Monoglucosyl-1,2 dimyristoylglycerol + 0.005 Phosphatidylglycerophosphate ditetradecanoyl + 0.005 Phosphatidylglycerophosphate dihexadecanoyl + 0.005 Phosphatidylglycerol dioctadecanoyl + 0.005 Diglucosyl-1,2 dipalmitoylglycerol + 0.005 Monoglucosyl-1,2 dipalmitoylglycerol → Lipid  (cytosol)

24. myristoyl-glycerol-3-phosphate O-acyltransferase, EC 2.3.1.15
   Glycerol-3-phosphate + Myristoyl-CoA ⇌ CoA + 1-tetradecanoyl-sn-glycerol 3-phosphate  (cytosol)

25. myristoyl-1-acylglycerol-3-phosphate O-acyltransferase, EC 2.3.1.51
   1-tetradecanoyl-sn-glycerol 3-phosphate + H+ + Myristoyl-CoA ⇌ CoA + 1,2-ditetradecanoyl-sn-glycerol 3-phosphate  (cytosol)

26. diacylglycerol kinase (n-C14:0), EC 2.7.1.107
   1,2-Diacyl-sn-glycerol ditetradecanoyl + ATP ⇌ 1,2-ditetradecanoyl-sn-glycerol 3-phosphate + ADP  (cytosol)

27. CDP-Diacylglycerol pyrophostatase (n-C14:0), EC 3.6.1.26
   CDP-1,2-ditetradecanoylglycerol + H2O ⇌ CMP + H+ + 1,2-ditetradecanoyl-sn-glycerol 3-phosphate  (cytosol)

28. Phosphatidylglycerol synthase (n-C14:0), EC 2.7.8.5
   Glycerol-3-phosphate + CDP-1,2-ditetradecanoylglycerol ⇌ Phosphatidylglycerophosphate ditetradecanoyl + CMP  (cytosol)

29. Lysophospholipase L2 (2-acylglycerophosphotidate, n-C16:0), EC 3.1.1.5
   2-hexadecanoyl-sn-glycerol 3-phosphate + H2O ⇌ 2 H+ + Glycerol-3-phosphate + Palmitate  (cytosol)

30. fatty acid synthase (n-C18:0)
   2 NADPH + 3 H+ + Malonyl-CoA + Palmitate → H2O + 2 NADP + CoA + CO2 + ocdca  (cytosol)

31. Phospholipase A1 (phosphatidate, n-C16:0) (periplasm), EC 3.1.1.32
   H2O + 1,2-dihexadecanoyl-sn-glycerol 3-phosphate ⇌ H+ + Palmitate + 2-hexadecanoyl-sn-glycerol 3-phosphate  (cytosol)

32. Cyanoglycoside glucohydrolase, EC 3.2.1.21
   Cyanoglycoside + H2O ⇌ Cyanohydrin + D-Glucose  (cytosol)
   Genes: hoh:Hoch_6082 or ntp:CRH09_16080 or mfol:DXT68_14260 or lxy:O159_27230 or nno:NONO_c37330 or nno:NONO_c40540 or nfr:ERS450000_01475 or nah:F5544_17530 or pfla:Pflav_048140 or now:GBF35_11770 or nno:NONO_c40480

33. Methanol Hydrogen Peroxide Oxidoreductase, EC 1.11.1.21, 1.11.1.6, 1.11.1.7
   Methanol + H2O2 → Formaldehyde + 2 H2O  (cytosol)
   Genes: nod:FOH10_14805 or nno:NONO_c03180 or nad:NCTC11293_03226 or rsa:RSal33209_0845

34. rxn02425
   H2O + L-methylmalonyl-CoA → Methylmalonate + CoA + H+  (cytosol)
   Genes: ssx:SACTE_1911

35. (FeFe)-hydrogenase, EC 1.12.7.2, 1.12.99.-
   2 H+ + 2 Reducedferredoxin ⇌ 2 Oxidizedferredoxin + H2  (cytosol)
   Genes: mka:MK0267 or bih:BIP78_0246 or ppd:Ppro_3524 or nth:Nther_0884 or barc:AOA65_1722 or thg:TCELL_1277

36. 2-oxoglutarate synthase, EC 1.2.7.3
   CO2 + H+ + Succinyl-CoA + Reducedferredoxin ⇌ CoA + 2-Oxoglutarate + Oxidizedferredoxin  (cytosol)
   Genes: ntp:CRH09_22640 or ntp:CRH09_22635

37. Hydrogen-sulfide:ferredoxin oxidoreductase, EC 1.8.7.1
   7 H+ + Selenite + 6 Reducedferredoxin ⇌ 3 H2O + Selenide + 6 Oxidizedferredoxin  (cytosol)
   Genes: ncy:NOCYR_1487

38. Zeta Carotene Hydrogen Donor Oxygen Oxidoreductase
   Neurosporene + H2 → zeta-Carotene  (cytosol)
   Genes: pbh:AAW51_2467 or nfa:NFA_43990 or ntp:CRH09_12575

39. ferreirin:NADP+ oxidoreductase, EC 1.3.1.45
   Dehydroferreirin + NADPH + 2 H+ ⇌ Ferreirin + NADP  (cytosol)
   Genes: amyy:YIM_35160

40. Citrate Oxaloacetate-Lyase (Forming Acetate From The Pro-S Carboxymethyl Group Of Citrate), EC 4.1.3.6
   Citrate ⇌ Acetate + Oxaloacetate  (cytosol)
   Genes: ntp:CRH09_36265 or nno:NONO_c64150 or tcl:Tchl_2314 or noz:DMB37_03095

41. O3-Acetyl-L-serine acetate-lyase (adding hydrogen sulfide), EC 2.5.1.47, 2.5.1.49
   H2S2O3 + O-Acetyl-L-serine + trdrd ⇌ Acetate + H+ + Sulfite + L-Cysteine + trdox  (cytosol)
   Genes: pfla:Pflav_073950 or nno:NONO_c69940 or nno:NONO_c32400 or ntp:CRH09_02250

42. Hydrogen Sulfide Nadp Oxidoreductase
   3 H2O + NADP + H2S ⇌ NADPH + 5 H+ + Sulfite  (cytosol)
   Genes: psb:Psyr_4243 or ntp:CRH09_36705 or rhh:E0Z06_14625 or sdv:BN159_8139 or dpg:DESPIGER_1696

43. O-Succinylhomoserine (Thiol)-Lyase, EC 2.5.1.48
   L-Cysteine + O-Succinyl-L-homoserine → Cystathionine + Succinate + H+  (cytosol)
   Genes: nno:NONO_c65670

44. (S)-2-Acetolactate pyruvate-lyase (carboxylating), EC 2.2.1.6
   Pyruvate + 2-Hydroxyethyl-ThPP ⇌ (2S)-2-hydroxy-2-methyl-3-oxobutanoate + TPP  (cytosol)
   Genes: msa:Mycsm_04004 or ntp:CRH09_38700 or mgro:FZ046_06740 or ntp:CRH09_28505 or ntp:CRH09_28500

45. (S)-2-Aceto-2-hydroxybutanoate pyruvate-lyase (carboxylating), EC 2.2.1.6
   2-Oxobutyrate + 2-Hydroxyethyl-ThPP ⇌ 2-Aceto-2-hydroxybutanoate + TPP  (cytosol)
   Genes: msa:Mycsm_04004 or ntp:CRH09_38700 or mgro:FZ046_06740 or ntp:CRH09_28505 or ntp:CRH09_28500

46. 2-Acetolactate pyruvate-lyase (carboxylating), EC 2.2.1.6
   Pyruvate + 2-Hydroxyethyl-ThPP ⇌ TPP + ALCTT  (cytosol)
   Genes: msa:Mycsm_04004 or ntp:CRH09_38700 or mgro:FZ046_06740 or ntp:CRH09_28505 or ntp:CRH09_28500

47. Alpha-Amylase, Amy3, Putative / 1,4-Alpha-D-Glucan Glucanohydrolase, Putative, EC 3.2.1.1
   Starch ⇌ Dextrin  (cytosol)
   Genes: ntp:CRH09_20110

48. rxn07391
   beta-Carotene → Isorenieratene + 8 H+  (cytosol)
   Genes: noz:DMB37_39390 or nbr:O3I_023370 or nno:NONO_c03010 or nno:NONO_c34680 or hoh:Hoch_2162

49. 7,8-Dihydrobiopterin:NADP+ oxidoreductase, EC 1.1.1.153
   7,8-Dihydrobiopterin + NADP ⇌ Sepiapterin + NADPH + H+  (cytosol)
   Genes: nsr:NS506_05239 or scu:SCE1572_17400

50. (3R)-3-hydroxyacyl-CoA hydro-lyase, EC 4.2.1.119
   (R)-3-Hydroxyacyl-CoA ⇌ H2O + trans-2-Enoyl-CoA  (cytosol)
   Genes: naj:B1756_11370 or pcay:FRD00_09620 or htu:Htur_2338 or nmg:Nmag_3411 or nas:GCU68_16465

51. Malate Oxidase, EC 1.1.3.3
   O2 + L-Malate → H2O2 + Oxaloacetate  (cytosol)
   Genes: nno:NONO_c65580 or ntp:CRH09_26220

52. R04592, EC 1.3.99.-
   (25S)-3alpha,7alpha,12alpha-Trihydroxy-5beta-cholestan-26-oyl-CoA + FAD ⇌ 3alpha,7alpha,12alpha-Trihydroxy-5beta-cholest-24-enoyl-CoA + FADH2  (cytosol)
   Genes: mlb:MLBr02563 or mva:Mvan_2342 or mjl:Mjls_4688

53. rxn03129, EC 1.3.99.-
   3alpha,7alpha-Dihydroxy-5beta-cholestanoyl-CoA + FAD ⇌ 3alpha,7alpha-Dihydroxy-5beta-cholest-24-enoyl-CoA + FADH2  (cytosol)
   Genes: mlb:MLBr02563 or mva:Mvan_2342 or mjl:Mjls_4688

54. acetyl-CoA:phosphinothricin N-acetyltransferase, EC 2.3.1.183
   L-2-Amino-4-(hydroxymethylphosphinyl)butanoate + Acetyl-CoA ⇌ N-Acetylphinothricin + CoA + H+  (cytosol)
   Genes: strc:AA958_19955 or ag:CAA35093

55. Acetaldehyde oxime hydro-lyase, EC 4.99.1.5
   Aldoxime ⇌ R-CN + H2O  (cytosol)
   Genes: noh:G5V57_16060

56. R05617_c
   14 Farnesylfarnesylgeraniol + 37 1-4-Dihydroxy-2-naphthoate ⇌ 27 CO2 + 14 PPi + 135 H+ + 47 2dmmq7  (cytosol)
   Genes: ntp:CRH09_36795 or kphy:AOZ06_18140

57. Melibiose Galactohydrolase (Glc-A)
   H2O + Melibiose ⇌ Galactose + ALPHA-D-GLUCOSE  (cytosol)
   Genes: ntp:CRH09_33260

58. methylamine:oxygen oxidoreductase (deaminating) (copper-containing), EC 1.4.3.21
   H2O + O2 + Methanamine → NH3 + H2O2 + Formaldehyde  (cytosol)
   Genes: noz:DMB37_28100

59. Sterol Nadph Oxygen Oxidoreductase 14 Methyl Cleaving
   2 Obtusifoliol + 2 NADPH + 3 O2 → 2 delta8,14 -Sterol + 2 H2O + 2 NADP + 2 Formate + 4 H+  (cytosol)
   Genes: nfa:NFA_25890 or nno:NONO_c19250 or mrm:A7982_00879 or sini:GT972_07865 or mah:MEALZ_0770

60. Lanosterol Nadph Oxygen Oxidoreductase 14 Methyl Cleaving
   2 Lanosterol + 2 NADPH + 3 O2 → 2 4,4-Dimethyl-5alpha-cholesta-8,14,24-trien-3beta-ol + 2 H2O + 2 NADP + 2 Formate + 4 H+  (cytosol)
   Genes: nfa:NFA_25890 or nno:NONO_c19250 or mrm:A7982_00879 or sini:GT972_07865 or mah:MEALZ_0770

61. rxn03282, EC 1.1.1.1
   5beta-Cholestane-3alpha,7alpha,26-triol + NAD ⇌ 3alpha,7alpha-Dihydroxy-5beta-cholestan-26-al + NADH + H+  (cytosol)
   Genes: sma:SAVERM_7169 or bxe:Bxe_C1266 or bxe:Bxe_B1066 or nfa:NFA_38820 or bpe:BP0777

62. 3alpha,7alpha-Dihydroxy-5beta-cholestan-26-al:NAD+ oxidoreductase, EC 1.2.1.3
   H2O + NAD + 3alpha,7alpha-Dihydroxy-5beta-cholestan-26-al ⇌ 3alpha,7alpha-Dihydroxy-5beta-cholestanate + NADH + 2 H+  (cytosol)
   Genes: nod:FOH10_29825 or cgd:CR3_4330 or ntp:CRH09_06500 or sge:DWG14_07851 or asoc:CB4_03347 or nah:F5544_44145

63. Os03g0599800 protein, EC 5.4.99.30
   UDP-L-arabinofuranose ⇌ UDP-L-arabinose  (cytosol)
   Genes: nod:FOH10_30850

64. Acyl-CoA:methylmalonyl-CoA C-acyltransferase (decarboxylating, oxoacyl- and enoyl-reducing), EC 2.3.1.111
   NADPH + 4 H+ + L-methylmalonyl-CoA + Acyl-CoA ⇌ Multi-methyl-branched acyl-CoA + H2O + NADP + CoA + CO2  (cytosol)
   Genes: mshg:MSG_01621 or mmi:MMAR_1767 or fal:FRAAL1289 or cpra:CPter91_5287

65. Dihydrolipoamide Dehydrogenase, EC 1.8.1.4
   NAD + Dihydrolipoamide ⇌ NADH + H+ + Lipoamide  (cytosol)
   Genes: siw:GH266_23045 or cthm:CFE_2278 or ntp:CRH09_11370 or ntp:CRH09_37415 or dru:Desru_3401

66. PYRUVATEDECARB-RXN, EC 1.2.4.1
   Lipoamide + Pyruvate + H+ → CO2 + S-Acetyldihydrolipoamide  (cytosol)
   Genes: nsr:NS506_04412 or nah:F5544_18905 or nsr:NS506_04413 or ntp:CRH09_11650 or ntp:CRH09_06725 or nah:F5544_18900 or svi:Svir_14180 or ntp:CRH09_06720

67. 3-Methyl-2-Oxobutanoate:Lipoamide Oxidoreductase(Decarboxylating And Acceptor-2-Methylpropanoylating), EC 1.2.4.4
   H+ + 3-Methyl-2-oxobutanoate + Lipoamide → S-(2-Methylpropionyl)-dihydrolipoamide + CO2  (cytosol)
   Genes: sta:STHERM_c19760 or phm:PSMK_10410 or ntp:CRH09_22195 or stq:Spith_2022 or sfc:Spiaf_2502

68. 2-oxoisovalerate dehydrogenase, putative / 3-methyl-2-oxobutanoate dehydrogenase, putative / branched-chain alpha-keto acid dehydrogenase E1 alpha subunit, putative, EC 1.2.4.4
   2-Oxo-3-methylvalerate + H+ + Lipoamide ⇌ S-(2-Methylbutanoyl)-dihydrolipoamide + CO2  (cytosol)
   Genes: sta:STHERM_c19760 or phm:PSMK_10410 or ntp:CRH09_22195 or stq:Spith_2022 or sfc:Spiaf_2502

69. Plastoquinol:oxidized-plastocyanin oxidoreductase, EC 1.10.9.1
   Plastoquinol-9 + 2 Oxidized plastocyanin ⇌ Plastoquinone A + 2 Reduced plastocyanin + 2 H+  (cytosol)
   Genes: mpa:MAP_4218 or nsr:NS506_02730 or bfa:Bfae_09350

70. Plastoquinol:oxidized-plastocyanin oxidoreductase, EC 1.10.9.1
   Plastoquinol-1 + 2 Oxidized plastocyanin ⇌ Plastoquinone-1 + 2 H+ + 2 Reduced plastocyanin  (cytosol)
   Genes: mpa:MAP_4218 or nsr:NS506_02730 or bfa:Bfae_09350

71. Aconitate Hydratase, Glyoxysome, EC 4.2.1.3
   Citrate ⇌ Isocitrate  (cytosol)
   Genes: nno:NONO_c41350 or mnv:MNVI_37060

72. 3'(2'),5'-BISPHOSPHATE-NUCLEOTIDASE-RXN, EC 3.1.3.7
   H2O + Adenosine 3-5-bisphosphate → Phosphate + AMP  (cytosol)
   Genes: rcr:NCTC10994_01189 or ntp:CRH09_33280 or sle:sle_25810 or dal:Dalk_2742 or ntp:CRH09_25985

73. choline oxidase, EC 1.1.3.17
   H2O + 2 O2 + Choline → 2 H2O2 + H+ + BET  (cytosol)
   Genes: ntp:CRH09_09050

74. 4-amino-4-deoxy-alpha-L-arabinopyranosyl ditrans,octacis-undecaprenyl phosphate:KDO2-lipid A 4-amino-4-deoxy-alpha-L-arabinopyranosyltransferase, EC 2.4.2.43
   kdo2-lipid a + Undecaprenyl phosphate alpha-L-Ara4N ⇌ alpha-Kdo-(2->4)-alpha-Kdo-(2->6)-[4-P-L-Ara4N]-lipid A + (2Z,6Z,10Z,14Z,18Z,22Z,26Z,30Z,34E,38E)-3,7,11,15,19,23,27,31,35,39,43-undecamethyltetratetraconta-2,6,10,14,18,22,26,30,34,38,42-undecaen-1-yl phosphate  (cytosol)
   Genes: tim:GMBLW1_42580 or acu:Atc_2592 or rba:RB13211 or ebs:ECTOBSL9_1253

75. Undecaprenyl Phosphate-Alpha-L-Ara4N Transferase, EC 2.4.2.43
   Lipid IV(A) + Undecaprenyl phosphate alpha-L-Ara4N ⇌ Lipid IIA + (2Z,6Z,10Z,14Z,18Z,22Z,26Z,30Z,34E,38E)-3,7,11,15,19,23,27,31,35,39,43-undecamethyltetratetraconta-2,6,10,14,18,22,26,30,34,38,42-undecaen-1-yl phosphate  (cytosol)
   Genes: tim:GMBLW1_42580 or acu:Atc_2592 or rba:RB13211 or ebs:ECTOBSL9_1253

76. Undecaprenyl Phosphate-Alpha-L-Ara4N Transferase, EC 2.4.2.43
   kdo2-lipid iva + Undecaprenyl phosphate alpha-L-Ara4N ⇌ 4'-alpha-L-Ara4N-alpha-KDO-(2->4)-alpha-KDO-(2->6)-lipid IVA + (2Z,6Z,10Z,14Z,18Z,22Z,26Z,30Z,34E,38E)-3,7,11,15,19,23,27,31,35,39,43-undecamethyltetratetraconta-2,6,10,14,18,22,26,30,34,38,42-undecaen-1-yl phosphate  (cytosol)
   Genes: tim:GMBLW1_42580 or acu:Atc_2592 or rba:RB13211 or ebs:ECTOBSL9_1253

77. UDP-glucose:ditrans,octacis-undecaprenyl-phosphate glucose phosphotransferase, EC 2.7.8.31
   (2Z,6Z,10Z,14Z,18Z,22Z,26Z,30Z,34E,38E)-3,7,11,15,19,23,27,31,35,39,43-undecamethyltetratetraconta-2,6,10,14,18,22,26,30,34,38,42-undecaen-1-yl phosphate + UDP-glucose ⇌ alpha-D-Glucopyranosyl-diphospho-ditrans,octacis-undecaprenol + UMP  (cytosol)
   Genes: hrr:HZS55_05840

78. 2-dehydro-L-idonate:NADP+ 5-oxidoreductase, EC 1.1.1.274
   2-Dehydro-D-galactonate + NADP ⇌ 2,5-diketo-D-gluconate + NADPH + H+  (cytosol)
   Genes: ntp:CRH09_04305

79. Nicotinate Nucleotide Pyrophosphate Phosphoribosyltransferase Carboxylating
   H+ + 5 PRPP + 3 Quinolinate → 13 CO + 6 PPi + 3 Nicotinate ribonucleotide  (cytosol)
   Genes: nsr:NS506_03466

80. All-Trans-8'-Apo-Beta-Carotenal:Oxygen 15,15'-Oxidoreductase (Bond-Cleaving), EC 1.13.11.75, 1.14.99.41
   8'-Apo-beta-caroten-8'-al + O2 → (2E,4E,6E)-2,6-Dimethylocta-2,4,6-trienedial + Retinal  (cytosol)
   Genes: mthn:4412656_01023 or arp:NIES39_D06860 or theu:HPC62_05325 or glj:GKIL_0836

81. 1.3.1.10-RXN, EC 1.3.1.104, 1.3.1.39
   Acyl-[acyl-carrier protein] + NADP ⇌ trans-2,3-Dehydroacyl-[acyl-carrier protein] + NADPH + H+  (cytosol)
   Genes: lpil:LIP_1119 or caba:SBC2_30110 or lkm:EFP84_19320

82. Fructokinase, EC 2.7.1.1, 2.7.1.4
   ATP + D-Fructose ⇌ ADP + H+ + D-fructose-6-phosphate  (cytosol)
   Genes: ntp:CRH09_09420 or micg:GJV80_01630

83. Acylphosphatase, EC 3.6.1.7
   H2O + 1,3-Bisphospho-D-glycerate → Phosphate + H+ + 3-Phosphoglycerate  (cytosol)
   Genes: nod:FOH10_21500 or pecq:AD017_30410

84. Se-Adenosylselenohomocysteine hydrolase, EC 3.3.1.1
   Se-Adenosylselenohomocysteine + H2O ⇌ Selenohomocysteine + Adenosine  (cytosol)
   Genes: ncn:BZZ01_13940 or osp:Odosp_1429 or ntp:CRH09_32585

85. L-Serine hydro-lyase (adding homocysteine), EC 4.2.1.22
   L-Serine + Selenohomocysteine ⇌ H2O + Selenocystathionine  (cytosol)
   Genes: nno:NONO_c65690 or ntp:CRH09_34605

86. 2-Methyl-3-oxopropanoate:NAD+ oxidoreductase (CoA-propanoylating), EC 1.2.1.27
   3-Oxo-2-methylpropanoate + NAD + CoA ⇌ NADH + CO2 + Propionyl-CoA  (cytosol)
   Genes: nod:FOH10_25185 or ntp:CRH09_26100 or mfu:LILAB_08125

87. UDP-N-acetyl-D-glucosamine:protein-O-beta-N-acetyl-D-glucosaminyl transferase, EC 2.4.1.255
   [Protein]-L-serine + UDP-N-acetylglucosamine ⇌ [Protein]-3-O-(N-acetyl-D-glucosaminyl)-L-serine + UDP  (cytosol)
   Genes: mpro:BJP34_05300

88. Histidinol dehydrogenase, EC 1.1.1.23
   H2O + 2 NAD + L-Histidinol ⇌ 2 NADH + 3 H+ + L-Histidine  (cytosol)
   Genes: ntp:CRH09_13165 or bcv:Bcav_2396

89. Atp:L-Selenomethione S-Adenosyltransferase, EC 2.5.1.6
   H2O + ATP + Selenomethionine ⇌ Se-Adenosylselenomethionine + Phosphate + PPi + H+  (cytosol)
   Genes: nfa:NFA_36130 or nno:NONO_c45120

90. 4-Carboxy-4-hydroxy-2-oxoadipate hydro-lyase, EC 4.2.1.80
   4-Carboxy-4-hydroxy-2-oxoadipate ⇌ 4-Carboxy-2-oxo-3-hexenedioate + H2O  (cytosol)
   Genes: nod:FOH10_28780

91. ATP:N-acetyl-D-glucosamine 1-phosphotransferase, EC 2.7.1.162
   ATP + N-Acetyl-beta-D-glucosamine ⇌ 2-acetamido-2-deoxy-1-O-phosphonato-alpha-D-glucopyranose + ADP + H+  (cytosol)
   Genes: bfw:B5J99_15855 or mro:MROS_1678

92. Reduced-Riboflavin:Nad+ Oxidoreductase, EC 1.5.1.30, 1.5.1.41
   NADH + 2 H+ + Riboflavin ⇌ Reduced riboflavin + NAD  (cytosol)
   Genes: lae:LBAT_1462 or lde:LDBND_1905

93. Fadh2:Nad+ Oxidoreductase, EC 1.5.1.37
   NADH + FAD + H+ ⇌ NAD + FADH2  (cytosol)
   Genes: lae:LBAT_1462 or lde:LDBND_1905

94. Geranylgeranyl Reductase
   NADPH + 5 H+ + Geranylgeranyl diphosphate ⇌ NADP + Phytyl diphosphate  (cytosol)
   Genes: hha:Hhal_1602

95. glutathione-disulfide reductase, EC 1.8.1.7
   NADH + H+ + Oxidized glutathione ⇌ NAD + 2 GSH  (cytosol)
   Genes: mzh:Mzhil_1631

96. R07981_c
   2 1,3,7-Trimethyluric acid + 2 H2O + 3 O2 + 4 H+ → 2 3,6,8-Trimethylallantoin + 2 CO2 + 2 H2O2  (cytosol)
   Genes: ntp:CRH09_09400 or ntp:CRH09_28995

97. Dolichyl-phosphate-D-mannose:protein O-D-mannosyltransferase, EC 2.4.1.109
   Protein serine + Dolichyl phosphate D-mannose ⇌ O-D-Mannosylprotein + H+ + Dolichyl phosphate  (cytosol)
   Genes: ntp:CRH09_11995 or abam:B1s21122_05570

98. R05659
   2-Inosose → D-2,3-Diketo 4-deoxy-epi-inositol + H2O  (cytosol)
   Genes: ntp:CRH09_28440

99. Protein N6 Octanoyl Lysine Sulfur Sulfurtransferase
   2 S + S-Adenosyl-L-methionine + Protein N6-(octanoyl)lysine ⇌ 5'-Deoxyadenosine + Protein N6-(lipoyl)lysine + L-Methionine + H+  (cytosol)
   Genes: ntp:CRH09_12280

100. rxn03431, EC 1.1.2.8
   NA 1986 + Pyrroloquinoline-quinone → PQQH2 + 2-Propyn-1-al  (cytosol)
   Genes: kphy:AOZ06_30965

101. 2-Propyn-1-al:NAD+ oxidoreductase, EC 1.2.1.3
   2-Propyn-1-al + H2O + NAD ⇌ Propynoate + NADH + 2 H+  (cytosol)
   Genes: nod:FOH10_29825 or cgd:CR3_4330 or ntp:CRH09_06500 or sge:DWG14_07851 or asoc:CB4_03347 or nah:F5544_44145

102. L-Phenylalanine,Tetrahydrobiopterin:Oxygen Oxidoreductase(4-Hydroxylating), EC 1.14.16.1
   O2 + L-Phenylalanine + Tetrahydrobiopterin → L-Tyrosine + 4a-Hydroxytetrahydrobiopterin  (cytosol)
   Genes: ntp:CRH09_06320

103. 4a-hydroxytetrahydrobiopterin hydro-lyase, EC 4.2.1.96
   4a-Hydroxytetrahydrobiopterin ⇌ Dihydrobiopterin + H2O  (cytosol)
   Genes: oek:FFI11_017135 or gta:BCM27_03090 or cart:PA27867_1125 or lxl:KDY119_02137 or orn:DV701_05700 or sna:Snas_1906

104. Udp Glucose Nad 6 Oxidoreductase
   H2O + NAD + UDP-glucose → UDPglucuronate + NADH + 4 H+  (cytosol)
   Genes: rho:RHOM_03120 or ntp:CRH09_38185

105. 4-(phosphonooxy)threonine:NAD oxidoreductase, EC 1.1.1.262
   NAD + 4-(Phosphonooxy)-threonine → NADH + CO2 + 3-Amino-2-oxopropyl phosphate  (cytosol)
   Genes: rhj:HZY79_12550

106. Purine-Nucleoside:Phosphate Ribosyltransferase, EC 2.4.2.1
   Purine + Ribose 1-phosphate → Nebularine + Phosphate  (cytosol)
   Genes: nod:FOH10_25750

107. Carnitine O-Acetyltransferase, EC 2.3.1.7
   Carnitine + Acetyl-CoA ⇌ O-Acetylcarnitine + CoA  (cytosol)
   Genes: fsy:FsymDg_4262 or ntp:CRH09_17080

108. [enzyme]-S-sulfanylcysteine:tRNA-uridine sulfurtransferase(ATP-hydrolysing), EC 2.8.1.4
   tRNA uridine + C15812 + ATP ⇌ tRNA containing s2U + C15811 + PPi + AMP  (cytosol)
   Genes: ntp:CRH09_28690

109. tRNA-guanine:queuine tRNA-ribosyltransferase, EC 2.4.2.29
   Base Q + tRNA guanine ⇌ tRNA queuine + Guanine  (cytosol)
   Genes: ntp:CRH09_01240

110. 6-Phospho-Beta-D-Glucosyl-(1->4)-D-Glucose 6-Phosphoglucohydrolase, EC 3.2.1.86
   cellobiose 6-phoshate + H2O ⇌ beta-D-Glucose + beta-D-Glucose 6-phosphate  (cytosol)
   Genes: ntp:CRH09_23510

111. xylitol:oxygen oxidoreductase, EC 1.1.3.41
   O2 + Xylitol → Xylose + H2O2  (cytosol)
   Genes: strt:A8713_25540

112. Cofactor Pool
   0.005 Mn2+ + 0.005 Na+ + 0.005 Ca2+ + 0.005 K+ + 0.005 BIOT + 0.005 PAN + 0.005 Pyridoxol + 0.005 Folate + 0.005 Nicotinamide + 0.005 ABEE + 0.005 Riboflavin + 0.005 Thiamin + 0.005 Co2+ + 0.005 Mg + 0.005 Fe2+ + 0.005 Cl- + 0.005 Acetyl-CoA + 0.0005 CoA + 0.0005 FAD + 0.005 NAD + 0.005 NADH + 0.005 NADP + 0.005 NADPH + 0.005 ATP + 0.005 ADP + 0.5 Phosphate + 0.005 PPi + 0.005 GTP + 0.005 GDP → Cofactor Pool  (cytosol)

113. palmitoyl-UDP-glucosyltransferase (monoglucosyl)
   1,2-Diacyl-sn-glycerol dihexadecanoyl + UDP-glucose ⇌ Monoglucosyl-1,2 dipalmitoylglycerol + UDP  (cytosol)

114. palmitoyl-UDP-glucosyltransferase (diglucosyl)
   UDP-glucose + Monoglucosyl-1,2 dipalmitoylglycerol ⇌ Diglucosyl-1,2 dipalmitoylglycerol + UDP  (cytosol)

115. DNA replication
   dATP + 0.5 dCTP + TTP + 0.5 dGTP + 4 ATP + H2O → DNA replication + 4 ADP + 4 Phosphate + PPi  (cytosol)

116. diacylglycerol kinase (n-C16:0), EC 2.7.1.107
   ATP + 1,2-Diacyl-sn-glycerol dihexadecanoyl ⇌ 1,2-dihexadecanoyl-sn-glycerol 3-phosphate + ADP  (cytosol)

117. CDP-Diacylglycerol pyrophostatase (n-C16:0), EC 3.6.1.26
   CDP-1,2-dihexadecanoylglycerol + H2O ⇌ CMP + H+ + 1,2-dihexadecanoyl-sn-glycerol 3-phosphate  (cytosol)

118. Sodium Pump, EC 3.6.3.9, 7.2.2.l
   2 K+ [extracellular] + H2O [extracellular] + ATP [cytosol] + 3 Na+ [extracellular] ⇌ ADP [cytosol] + Phosphate [cytosol] + H+ [cytosol] + 2 K+ [cytosol] + 3 Na+ [cytosol]

119. RNA transcription
   0.5 CTP + 0.5 UTP + 2 ATP + 0.5 GTP + H2O → RNA transcription + 2 ADP + 2 Phosphate + PPi  (cytosol)

120. myristoyl-UDP-glucosyltransferase (monoglucosyl)
   UDP-glucose + 1,2-Diacyl-sn-glycerol ditetradecanoyl ⇌ UDP + Monoglucosyl-1,2 dimyristoylglycerol  (cytosol)

121. myristoyl-UDP-glucosyltransferase (diglucosyl)
   UDP-glucose + Monoglucosyl-1,2 dimyristoylglycerol ⇌ UDP + Diglucosyl-1,2 dimyristoylglycerol  (cytosol)

122. Cytochrome C Oxidase, EC 1.7.2.1, 1.9.3.1
   4 Cytochrome c2+ + O2 + 4 H+ ⇌ 4 Cytochrome c3+ + 2 H2O  (cytosol)
   Genes: ntp:CRH09_28860 or ntp:CRH09_07515 or cqf:GBG65_17490 or nno:NONO_c23000 or ntp:CRH09_12455

123. Nitrite:(acceptor) oxidoreductase, EC 1.7.99.4
   H2O + Nitrite + 2 Cytochrome c3+ ⇌ Nitrate + 3 H+ + 2 Cytochrome c2+  (cytosol)
   Genes: noz:DMB37_28935 or cwo:Cwoe_1488

124. AMP,sulfite:(acceptor) oxidoreductase, EC 1.8.99.2
   AMP + 2 Cytochrome c3+ + Selenite ⇌ 2 Cytochrome c2+ + Adenylylselenate  (cytosol)
   Genes: dku:Desku_1950 or hals:D7D81_17750

125. ATP:adenylylsulfate 3'-phosphotransferase, EC 2.7.1.25
   Adenylylselenate + ATP ⇌ 3'-Phosphoadenylylselenate + ADP + H+  (cytosol)
   Genes: bomb:GT348_07960 or nio:NITINOP_1277 or rpc:RPC_4017 or gak:X907_0578 or fpla:A4U99_03100 or rpt:Rpal_0824 or ntp:CRH09_12420 or xau:Xaut_1400 or alus:STSP2_00020

126. Acetyl-Coa Carboxylase (Biotin-Dependent), EC 6.4.1.2
   Carboxybiotin-carboxyl-carrier protein + Acetyl-CoA ⇌ Holo-[carboxylase] + Malonyl-CoA  (cytosol)
   Genes: ntp:CRH09_11625 or lfr:LC40_0226

127. biotin carboxylase, EC 6.3.4.14
   ATP + H2CO3 + Holo-[carboxylase] ⇌ ADP + Phosphate + H+ + Carboxybiotin-carboxyl-carrier protein  (cytosol)
   Genes: ntp:CRH09_36280 or fal:FRAAL3198 or ntp:CRH09_06545